2702.98 (emmamglass/Gardnerella_Pangenome): Aminoacyl-tRNA biosynthesis
Organism: Gardnerella vaginalis
21 reactions and 23 genes.
The model file names no subsystems; reactions are grouped by the subsystem or pathway that their identifiers have in BiGG, VMH, KEGG or MetaCyc, so a group may be only a fragment of its pathway.
Identifiers like gvh:HMPREF9231_0202 are KEGG genes, often of other species, which seem to stand in for this genome's matching genes.

- L-Valine + tRNA(Val) + ATP <=> AMP + L-Valyl-tRNA(Val) + PPi + H+ in the cytosol. L-Valine:tRNAVal ligase (AMP-forming) (EC 6.1.1.9), encoded by gvh:HMPREF9231_0202.
- L-Arginine + tRNA(Arg) + ATP <=> L-Arginyl-tRNA + PPi + AMP + H+ in the cytosol. Arginyl-tRNA synthetase (EC 6.1.1.19), encoded by gvh:HMPREF9231_0203.
- tRNA(Ser) + ATP + L-Serine <=> L-Seryl-tRNA(Ser) + PPi + AMP + 2 H+ in the cytosol. L-Serine:tRNA(Ser) ligase (AMP-forming) (EC 6.1.1.11), encoded by gvg:HMPREF0421_20415.
- tRNA(Asp) + ATP + L-Aspartate <=> L-Aspartyl-tRNA(Asp) + PPi + AMP + H+ in the cytosol. Aspartyl-tRNA synthetase (EC 6.1.1.12, 6.1.1.23), encoded by puv:PUV_24770 or gvg:HMPREF0421_20832.
- tRNA(Asn) + ATP + L-Aspartate <=> Asp-tRNA(Asn) + PPi + AMP in the cytosol. L-Aspartate:tRNAAsp ligase (AMP-forming) (EC 6.1.1.23), encoded by puv:PUV_24770.
- Asn-tRNA(Asn) + ADP + Phosphate + L-Glutamate + 2 H+ <=> Asp-tRNA(Asn) + H2O + ATP + L-Glutamine in the cytosol. Asp-tRNA(Asn):L-glutamine amido-ligase (ADP-forming) (EC 6.3.5.6), encoded by gvg:HMPREF0421_20064 or gvg:HMPREF0421_20065 or gvg:HMPREF0421_20063.
- L-Glutamine + Glu-tRNA(Gln) + H2O + ATP <=> Gln-tRNA(Gln) + ADP + Phosphate + L-Glutamate + H+ in the cytosol. Glu-Trna(Gln):L-Glutamine Amido-Ligase(Adp-Forming) (EC 6.3.5.7), encoded by gvg:HMPREF0421_20064 or gvg:HMPREF0421_20065 or gvg:HMPREF0421_20063.
- L-Phenylalanine + tRNA(Phe) + ATP <=> L-Phenylalanyl-tRNA(Phe) + PPi + AMP + H+ in the cytosol. L-Phenylalanine:tRNA(Ala) ligase (AMP-forming) (EC 6.1.1.20), encoded by gvh:HMPREF9231_0965 or gvg:HMPREF0421_20584.
- tRNA(Cys) + ATP + L-Cysteine <=> L-Cysteinyl-tRNA(Cys) + PPi + AMP + H+ in the cytosol. L-Cysteine:tRNA(Cys) ligase (AMP-forming) (EC 6.1.1.16), encoded by gva:HMPREF0424_0329.
- L-Histidine + tRNA(His) + ATP <=> L-Histidyl-tRNA(His) + PPi + AMP + H+ in the cytosol. Histidyl-tRNA synthetase (EC 6.1.1.21), encoded by gvg:HMPREF0421_20833.
- tRNA(Thr) + ATP + L-Threonine <=> L-Threonyl-tRNA(Thr) + PPi + AMP + 2 H+ in the cytosol. L-Threonine:tRNA(Thr) ligase (AMP-forming) (EC 6.1.1.3), encoded by gvg:HMPREF0421_20690.
- L-Tryptophan + tRNA(Trp) + ATP <=> L-Tryptophanyl-tRNA(Trp) + PPi + AMP + H+ in the cytosol. L-Tryptophan -tRNA(Trp) ligase (AMP-forming) (EC 6.1.1.2), encoded by gvg:HMPREF0421_20153.
- L-Leucine + tRNA(Leu) + ATP <=> L-Leucyl-tRNA + PPi + AMP + H+ in the cytosol. L-Leucine:tRNA(Leu) ligase (AMP-forming) (EC 6.1.1.4), encoded by gva:HMPREF0424_0944.
- tRNA(Lys) + ATP + L-Lysine <=> L-Lysyl-tRNA + PPi + AMP in the cytosol. L-Lysine:tRNALys ligase (AMP-forming) (EC 6.1.1.6), encoded by gvg:HMPREF0421_20537 or roa:Pd630_LPD00070.
- tRNA(Met) + ATP + L-Methionine <=> PPi + AMP + H+ + L-Methionyl-tRNA in the cytosol. L-Methionine:tRNAMet ligase (AMP-forming) (EC 6.1.1.10), encoded by gvg:HMPREF0421_20283.
- L-Isoleucine + tRNA(Ile) + ATP <=> L-Isoleucyl-tRNA(Ile) + PPi + AMP + H+ in the cytosol. Isoleucyl-tRNA synthetase (EC 6.1.1.5), encoded by gvh:HMPREF9231_1070.
- tRNA(Pro) + ATP + L-Proline <=> L-Prolyl-tRNA(Pro) + PPi + AMP + 2 H+ in the cytosol. L-Proline:tRNA(Pro) ligase (AMP-forming) (EC 6.1.1.15), encoded by gvh:HMPREF9231_0633.
- ATP + L-Alanine + tRNA(Ala) <=> PPi + AMP + H+ + L-Alanyl-tRNA in the cytosol. Alanine---Trna Ligase (EC 6.1.1.7), encoded by gvh:HMPREF9231_0443.
- tRNA(Gly) + ATP + Glycine <=> Glycyl-tRNA(Gly) + PPi + AMP + H+ in the cytosol. Glycine:tRNA(Gly) ligase (AMP-forming) (EC 6.1.1.14), encoded by gvg:HMPREF0421_20511.
- tRNA(Tyr) + ATP + L-Tyrosine <=> L-Tyrosyl-tRNA(Tyr) + PPi + AMP + H+ in the cytosol. L-Tyrosine:tRNA(Tyr) ligase (AMP-forming) (EC 6.1.1.1), encoded by gvh:HMPREF9231_0961.
- ATP + L-Asparagine + tRNA(Asn) <=> PPi + AMP + H+ + Asn-tRNA(Asn) in the cytosol. Asparaginyl-Trna Synthetase, Miotchondrial (EC 6.1.1.22), no gene assigned.